Biosynthesis of secondary metabolites - Bacillus sp. LM 4-2 (part 3 of 3)
KEGG pathway balm01110
Organism: Bacillus sp. LM 4-2 (Prokaryotes > Bacteria > Bacilli > Bacillus)
The steps and any description are KEGG's general ones. This genome's genes are matched to them by orthology.

Further reactions
  1,2-Diacyl-sn-glycerol <=> Phosphatidate. ATP + 1,2-Diacyl-sn-glycerol <=> ADP + Phosphatidate (R02240, EC 2.7.1.107). Catalysed by diacylglycerol kinase (ATP): BsLM_0704.
  ADP <=> ATP. ATP + NDP <=> ADP + Nucleoside triphosphate (R00331, EC 2.7.4.6). Catalysed by nucleoside-diphosphate kinase: BsLM_2217.
  L-Ornithine <=> L-Glutamate 5-semialdehyde. L-Ornithine + 2-Oxoglutarate <=> L-Glutamate 5-semialdehyde + L-Glutamate (R00667, EC 2.6.1.13). Catalysed by ornithine--oxo-acid transaminase: BsLM_4077.
  L-Glutamate 5-semialdehyde <=> L-Glutamyl 5-phosphate. L-Glutamate 5-semialdehyde + Orthophosphate + NADP+ <=> L-Glutamyl 5-phosphate + NADPH + H+ (R03313, EC 1.2.1.41). Catalysed by glutamate-5-semialdehyde dehydrogenase: BsLM_1387.
  N-Acetyl-L-glutamate 5-semialdehyde <=> N-Acetyl-L-glutamate 5-phosphate. N-Acetyl-L-glutamate 5-semialdehyde + Orthophosphate + NADP+ <=> N-Acetyl-L-glutamate 5-phosphate + NADPH + H+ (R03443, EC 1.2.1.38). Catalysed by N-acetyl-gamma-glutamyl-phosphate reductase: BsLM_1169.
  S-Adenosylmethioninamine + Putrescine <=> Spermidine. S-Adenosylmethioninamine + Putrescine <=> 5'-Methylthioadenosine + Spermidine (R01920, EC 2.5.1.16). Catalysed by spermidine synthase: BsLM_3777.
  sn-Glycerol 3-phosphate <=> Glycerone phosphate. sn-Glycerol 3-phosphate + NAD+ <=> Glycerone phosphate + NADH + H+ (R00842, EC 1.1.1.94). Catalysed by glycerol-3-phosphate dehydrogenase (NAD(P)+): BsLM_2227.
  sn-Glycerol 3-phosphate <=> Glycerone phosphate. sn-Glycerol 3-phosphate + NADP+ <=> Glycerone phosphate + NADPH + H+ (R00844, EC 1.1.1.94). Catalysed by glycerol-3-phosphate dehydrogenase (NAD(P)+): BsLM_2227.
  sn-Glycerol 3-phosphate <=> Glycerone phosphate. sn-Glycerol 3-phosphate + FAD <=> Glycerone phosphate + FADH2 (R00848, EC 1.1.5.3). Catalysed by glycerol-3-phosphate dehydrogenase: BsLM_0969.
  sn-Glycerol 3-phosphate <=> 1-Acyl-sn-glycerol 3-phosphate. Acyl phosphate + sn-Glycerol 3-phosphate <=> 1-Acyl-sn-glycerol 3-phosphate + Orthophosphate (R12241, EC 2.3.1.275). Catalysed by acyl phosphate:glycerol-3-phosphate acyltransferase: BsLM_1915.
  D-Ribulose 5-phosphate <=> D-Xylulose 5-phosphate (R01529, EC 5.1.3.1). Catalysed by ribulose-phosphate 3-epimerase: BsLM_1677.
  2-Polyprenyl-6-methoxy-1,4-benzoquinone <=> 2-Polyprenyl-3-methyl-6-methoxy-1,4-benzoquinone. 2-Polyprenyl-6-methoxy-1,4-benzoquinone + S-Adenosyl-L-methionine <=> 2-Polyprenyl-3-methyl-6-methoxy-1,4-benzoquinone + S-Adenosyl-L-homocysteine (R08774). Catalysed by demethylmenaquinone methyltransferase / 2-methoxy-6-polyprenyl-1,4-benzoquinol methylase: BsLM_2219.
  D-Fructose 6-phosphate <=> D-Fructose 1,6-bisphosphate. ATP + D-Fructose 6-phosphate <=> ADP + D-Fructose 1,6-bisphosphate (R00756, EC 2.7.1.11). Catalysed by 6-phosphofructokinase 1: BsLM_2899.
  D-Fructose 1,6-bisphosphate <=> Glycerone phosphate + D-Glyceraldehyde 3-phosphate (R01068, EC 4.1.2.13). Catalysed by fructose-bisphosphate aldolase, class II: BsLM_3740.
  D-Glyceraldehyde 3-phosphate <=> Glycerone phosphate (R01015, EC 5.3.1.1). Catalysed by triosephosphate isomerase (TIM): BsLM_3397.
  D-Glyceraldehyde 3-phosphate <=> 3-Phospho-D-glyceroyl phosphate. D-Glyceraldehyde 3-phosphate + Orthophosphate + NAD+ <=> 3-Phospho-D-glyceroyl phosphate + NADH + H+ (R01061, EC 1.2.1.12, 1.2.1.59). Catalysed by glyceraldehyde 3-phosphate dehydrogenase (phosphorylating): BsLM_3399; glyceraldehyde-3-phosphate dehydrogenase (NAD(P)+) (phosphorylating): BsLM_2881.
  D-Glyceraldehyde 3-phosphate <=> 3-Phospho-D-glyceroyl phosphate. D-Glyceraldehyde 3-phosphate + Orthophosphate + NADP+ <=> 3-Phospho-D-glyceroyl phosphate + NADPH + H+ (R01063, EC 1.2.1.59). Catalysed by glyceraldehyde-3-phosphate dehydrogenase (NAD(P)+) (phosphorylating): BsLM_2881.
  D-Glyceraldehyde 3-phosphate + D-Fructose 6-phosphate <=> D-Erythrose 4-phosphate + D-Xylulose 5-phosphate. D-Fructose 6-phosphate + D-Glyceraldehyde 3-phosphate <=> D-Erythrose 4-phosphate + D-Xylulose 5-phosphate (R01067, EC 2.2.1.1). Catalysed by transketolase: BsLM_1896.
  D-Glyceraldehyde 3-phosphate + Sedoheptulose 7-phosphate <=> D-Xylulose 5-phosphate + D-Ribose 5-phosphate. Sedoheptulose 7-phosphate + D-Glyceraldehyde 3-phosphate <=> D-Ribose 5-phosphate + D-Xylulose 5-phosphate (R01641, EC 2.2.1.1). Catalysed by transketolase: BsLM_1896.
  D-Ribose 5-phosphate <=> 5-Phospho-alpha-D-ribose 1-diphosphate. ATP + D-Ribose 5-phosphate <=> AMP + 5-Phospho-alpha-D-ribose 1-diphosphate (R01049, EC 2.7.6.1). Catalysed by ribose-phosphate pyrophosphokinase: BsLM_0056.
  D-Ribose 5-phosphate <=> D-Ribulose 5-phosphate (R01056, EC 5.3.1.6). Catalysed by ribose 5-phosphate isomerase B: BsLM_3719.
  D-Glyceraldehyde 3-phosphate + Sedoheptulose 7-phosphate <=> D-Erythrose 4-phosphate + D-Fructose 6-phosphate. Sedoheptulose 7-phosphate + D-Glyceraldehyde 3-phosphate <=> D-Erythrose 4-phosphate + D-Fructose 6-phosphate (R08575, EC 2.2.1.2). Catalysed by transaldolase: BsLM_3739.
  D-Fructose 6-phosphate <=> D-Fructose 1,6-bisphosphate. D-Fructose 1,6-bisphosphate + H2O <=> D-Fructose 6-phosphate + Orthophosphate (R00762, EC 3.1.3.11). Catalysed by fructose-1,6-bisphosphatase II: BsLM_3737; fructose-1,6-bisphosphatase III: BsLM_4061.
  2-Oxoadipate <=> Glutaryl-CoA. 2-Oxoadipate + CoA + NAD+ <=> Glutaryl-CoA + CO2 + NADH + H+ (R01933, EC 1.2.1.-). Catalysed by dihydrolipoyl dehydrogenase: BsLM_0845, BsLM_1555, BsLM_2360; 2-oxoglutarate dehydrogenase E2 component (dihydrolipoamide succinyltransferase): BsLM_2058.
  Deacetylcephalosporin C <=> Cephalosporin C. Cephalosporin C + H2O <=> Deacetylcephalosporin C + Acetate (R03062, EC 3.1.1.41). Catalysed by cephalosporin-C deacetylase: BsLM_0331.
  Indole <=> L-Tryptophan. L-Serine + Indole <=> L-Tryptophan + H2O (R00674, EC 4.2.1.20). Catalysed by tryptophan synthase alpha chain: BsLM_2206; tryptophan synthase beta chain: BsLM_2207.
  S-Adenosyl-L-methionine <=> S-Adenosylmethioninamine. S-Adenosyl-L-methionine + H+ <=> S-Adenosylmethioninamine + CO2 (R00178, EC 4.1.1.50). Catalysed by S-adenosylmethionine decarboxylase: BsLM_2880.
  2,3,4,5-Tetrahydrodipicolinate <=> N-Acetyl-L-2-amino-6-oxopimelate. 2,3,4,5-Tetrahydrodipicolinate + Acetyl-CoA + H2O <=> N-Acetyl-L-2-amino-6-oxopimelate + CoA (R04364, EC 2.3.1.89). Catalysed by tetrahydrodipicolinate N-acetyltransferase: BsLM_1507.
  L-Arginine <=> Urea + L-Ornithine. L-Arginine + H2O <=> L-Ornithine + Urea (R00551, EC 3.5.3.1). Catalysed by arginase: BsLM_4075.
  L-Arginine <=> Agmatine. L-Arginine <=> Agmatine + CO2 (R00566, EC 4.1.1.19). Catalysed by arginine decarboxylase: BsLM_1558.
  Agmatine <=> Putrescine. Agmatine + H2O <=> Putrescine + Urea (R01157, EC 3.5.3.11). Catalysed by agmatinase: BsLM_3776.
  Propanoyl-CoA <=> (S)-Methylmalonyl-CoA. ATP + Propanoyl-CoA + HCO3- <=> ADP + Orthophosphate + (S)-Methylmalonyl-CoA (R01859, EC 6.4.1.3). Catalysed by propionyl-CoA carboxylase beta subunit: BsLM_2346.
  Prephenate <=> 3-(4-Hydroxyphenyl)pyruvate. Prephenate + NAD+ <=> 3-(4-Hydroxyphenyl)pyruvate + CO2 + NADH + H+ (R01728, EC 1.3.1.12). Catalysed by prephenate dehydrogenase: BsLM_2204.
  Isocitrate <=> Oxalosuccinate. Isocitrate + NADP+ <=> Oxalosuccinate + NADPH + H+ (R01899, EC 1.1.1.42). Catalysed by isocitrate dehydrogenase: BsLM_2893.
  Oxalosuccinate <=> 2-Oxoglutarate. Oxalosuccinate <=> 2-Oxoglutarate + CO2 (R00268, EC 1.1.1.42). Catalysed by isocitrate dehydrogenase: BsLM_2893.
  (S)-Malate <=> Fumarate. (S)-Malate <=> Fumarate + H2O (R01082, EC 4.2.1.2). Catalysed by fumarate hydratase, class II: BsLM_3306.
  D-Glucose 1-phosphate <=> alpha-D-Glucose 6-phosphate (R00959, EC 5.4.2.2). Catalysed by phosphoglucomutase: BsLM_0971.
  alpha-D-Glucose 6-phosphate <=> beta-D-Glucose 6-phosphate (R02739, EC 5.3.1.9). Catalysed by glucose-6-phosphate isomerase: BsLM_3129.
  beta-D-Glucose 6-phosphate <=> D-Glucono-1,5-lactone 6-phosphate. beta-D-Glucose 6-phosphate + NADP+ <=> D-Glucono-1,5-lactone 6-phosphate + NADPH + H+ (R02736, EC 1.1.1.363, 1.1.1.49). Catalysed by glucose-6-phosphate 1-dehydrogenase: BsLM_2338.
  D-Glucono-1,5-lactone 6-phosphate <=> 6-Phospho-D-gluconate. D-Glucono-1,5-lactone 6-phosphate + H2O <=> 6-Phospho-D-gluconate (R02035, EC 3.1.1.31). Catalysed by 6-phosphogluconolactonase: BsLM_1375.
  6-Phospho-D-gluconate <=> D-Ribulose 5-phosphate. 6-Phospho-D-gluconate + NADP+ <=> D-Ribulose 5-phosphate + CO2 + NADPH + H+ (R01528, EC 1.1.1.44). Catalysed by 6-phosphogluconate dehydrogenase: BsLM_2339, BsLM_2533, BsLM_4053.
  6-Phospho-D-gluconate <=> D-Ribulose 5-phosphate. 6-Phospho-D-gluconate + NAD+ <=> D-Ribulose 5-phosphate + CO2 + NADH + H+ (R10221, EC 1.1.1.343). Catalysed by 6-phosphogluconate dehydrogenase: BsLM_2339, BsLM_2533, BsLM_4053.
  beta-D-Glucose 6-phosphate <=> D-Glucono-1,5-lactone 6-phosphate. beta-D-Glucose 6-phosphate + NAD+ <=> D-Glucono-1,5-lactone 6-phosphate + NADH + H+ (R10907, EC 1.1.1.363). Catalysed by glucose-6-phosphate 1-dehydrogenase: BsLM_2338.
  alpha-D-Glucose 6-phosphate <=> beta-D-Fructose 6-phosphate (R02740, EC 5.3.1.9). Catalysed by glucose-6-phosphate isomerase: BsLM_3129.
  alpha-D-Glucose 6-phosphate <=> D-Fructose 6-phosphate (R13199, EC 5.3.1.9). Catalysed by glucose-6-phosphate isomerase: BsLM_3129.
  D-Glucose 1-phosphate <=> D-Glucose 6-phosphate (R08639, EC 5.4.2.2). Catalysed by phosphoglucomutase: BsLM_0971.
  D-Glucose 6-phosphate <=> D-Glucose. ATP + D-Glucose <=> ADP + D-Glucose 6-phosphate (R00299, EC 2.7.1.2). Catalysed by glucokinase: BsLM_2443.
  D-Gluconic acid <=> 6-Phospho-D-gluconate. ATP + D-Gluconic acid <=> ADP + 6-Phospho-D-gluconate (R01737, EC 2.7.1.12). Catalysed by gluconokinase: BsLM_4051.
  D-Glucose 6-phosphate <=> D-Fructose 6-phosphate (R00771, EC 5.3.1.9). Catalysed by glucose-6-phosphate isomerase: BsLM_3129.
  1D-myo-Inositol 3-phosphate <=> myo-Inositol. 1D-myo-Inositol 3-phosphate + H2O <=> myo-Inositol + Orthophosphate (R01187, EC 3.1.3.25). Catalysed by myo-inositol-1(or 4)-monophosphatase: BsLM_1562.
  myo-Inositol <=> 2,4,6/3,5-Pentahydroxycyclohexanone. myo-Inositol + NAD+ <=> 2,4,6/3,5-Pentahydroxycyclohexanone + NADH + H+ (R01183, EC 1.1.1.18). Catalysed by myo-inositol 2-dehydrogenase / D-chiro-inositol 1-dehydrogenase: BsLM_0581, BsLM_2751, BsLM_4013.
  Starch <=> D-Glucose 1-phosphate. Starch + Orthophosphate <=> Amylose + D-Glucose 1-phosphate (R02111, EC 2.4.1.1). Catalysed by glycogen phosphorylase: BsLM_3080; pullulanase: BsLM_2979.
  Starch <=> Maltose + Dextrin. Starch <=> Dextrin + Maltose (R02112, EC 3.2.1.1, 3.2.1.133). Catalysed by alpha-amylase: BsLM_0316; cyclomaltodextrinase / maltogenic alpha-amylase / neopullulanase: BsLM_3468.
  Maltodextrin <=> Maltose. Maltodextrin + H2O <=> Maltose (R11262, EC 3.2.1.1, 3.2.1.133). Catalysed by alpha-amylase: BsLM_0316; cyclomaltodextrinase / maltogenic alpha-amylase / neopullulanase: BsLM_3468.
  L-Homoserine <=> O-Succinyl-L-homoserine. Succinyl-CoA + L-Homoserine <=> CoA + O-Succinyl-L-homoserine (R01777, EC 2.3.1.46). Catalysed by homoserine O-succinyltransferase/O-acetyltransferase: BsLM_2133.
  O-Succinyl-L-homoserine <=> Succinate + L-Cystathionine. O-Succinyl-L-homoserine + L-Cysteine <=> L-Cystathionine + Succinate (R03260, EC 2.5.1.48). Catalysed by cystathionine gamma-synthase: BsLM_1244.
  Succinate <=> Succinyl-CoA. ATP + Succinate + CoA <=> ADP + Orthophosphate + Succinyl-CoA (R00405, EC 6.2.1.5). Catalysed by succinyl-CoA synthetase alpha subunit: BsLM_1707; succinyl-CoA synthetase beta subunit: BsLM_1706.
  Succinate <=> Fumarate. Quinone + Succinate <=> Hydroquinone + Fumarate (R02164, EC 1.3.5.1). Catalysed by succinate dehydrogenase flavoprotein subunit: BsLM_2823; succinate dehydrogenase iron-sulfur subunit: BsLM_2822; succinate dehydrogenase cytochrome b subunit: BsLM_2824.
  L-Threonine <=> 2-Oxobutanoate. L-Threonine <=> 2-Oxobutanoate + Ammonia (R00996, EC 4.3.1.19). Catalysed by threonine dehydratase: BsLM_2119.
  Penicillin <=> 6-Aminopenicillanate. Penicillin + H2O <=> Carboxylate + 6-Aminopenicillanate (R02170, EC 3.5.1.11). Catalysed by penicillin V amidase: BsLM_3997.
  Penicillin <=> Penicilloic acid. Penicillin + H2O <=> Penicilloic acid (R06363, EC 3.5.2.6). Catalysed by beta-lactamase class A: BsLM_2003.
  Fe-coproporphyrin III <=> Coproporphyrin III. Fe-coproporphyrin III + 2 H+ <=> Coproporphyrin III + Fe2+ (R11329, EC 4.99.1.9). Catalysed by protoporphyrin/coproporphyrin ferrochelatase: BsLM_1055.
  Aminofructose 6-phosphate <=> Iminoerythrose 4-phosphate. Aminofructose 6-phosphate + D-Ribose 5-phosphate <=> Iminoerythrose 4-phosphate + Sedoheptulose 7-phosphate (R06590, EC 2.2.1.1). Catalysed by transketolase: BsLM_1896.
  AMP <=> ADP. ATP + AMP <=> 2 ADP (R00127, EC 2.7.4.3). Catalysed by adenylate kinase: BsLM_0142.
  IMP <=> 1-(5'-Phosphoribosyl)-5-formamido-4-imidazolecarboxamide. IMP + H2O <=> 1-(5'-Phosphoribosyl)-5-formamido-4-imidazolecarboxamide (R01127, EC 3.5.4.10). Catalysed by phosphoribosylaminoimidazolecarboxamide formyltransferase / IMP cyclohydrolase: BsLM_0683.
  IMP <=> Xanthosine 5'-phosphate. IMP + NAD+ + H2O <=> Xanthosine 5'-phosphate + NADH + H+ (R01130, EC 1.1.1.205). Catalysed by IMP dehydrogenase: BsLM_0011.
  Xanthosine 5'-phosphate <=> Xanthine. Xanthosine 5'-phosphate + Diphosphate <=> Xanthine + 5-Phospho-alpha-D-ribose 1-diphosphate (R02142, EC 2.4.2.22, 2.4.2.8). Catalysed by hypoxanthine phosphoribosyltransferase: BsLM_0073; xanthine phosphoribosyltransferase: BsLM_2150.
  Xanthosine 5'-phosphate <=> Xanthosine. Xanthosine 5'-phosphate + H2O <=> Xanthosine + Orthophosphate (R02719, EC 3.1.3.5). Catalysed by 5'-nucleotidase: BsLM_3233; 2',3'-cyclic-nucleotide 2'-phosphodiesterase / 3'-nucleotidase / 5'-nucleotidase: BsLM_0818.
  Xanthosine <=> Xanthine. Xanthosine + Orthophosphate <=> Xanthine + alpha-D-Ribose 1-phosphate (R02297, EC 2.4.2.1). Catalysed by purine-nucleoside phosphorylase: BsLM_2299; purine-nucleoside phosphorylase: BsLM_2086.
  L-Asparagine <=> L-Aspartate. L-Asparagine + H2O <=> L-Aspartate + Ammonia (R00485, EC 3.5.1.1). Catalysed by L-asparaginase: BsLM_0280, BsLM_2309.
  Sulfate <=> Adenylyl sulfate. ATP + Sulfate <=> Diphosphate + Adenylyl sulfate (R00529, EC 2.7.7.4). Catalysed by sulfate adenylyltransferase: BsLM_1137, BsLM_1657.
  L-Asparagine <=> L-Aspartate. ATP + L-Aspartate + L-Glutamine + H2O <=> AMP + Diphosphate + L-Asparagine + L-Glutamate (R00578, EC 6.3.5.4). Catalysed by asparagine synthase (glutamine-hydrolysing): BsLM_1123, BsLM_3040, BsLM_4036.
  N-Acetylornithine <=> L-Ornithine. N-Acetylornithine + H2O <=> Acetate + L-Ornithine (R00669, EC 3.5.1.16). Catalysed by acetylornithine deacetylase: BsLM_2097, BsLM_2673.
  (S)-Lactate <=> Pyruvate. (S)-Lactate + NAD+ <=> Pyruvate + NADH + H+ (R00703, EC 1.1.1.27). Catalysed by L-lactate dehydrogenase: BsLM_0318.
  Ethanol <=> Acetaldehyde. Ethanol + NADP+ <=> Acetaldehyde + NADPH + H+ (R00746, EC 1.1.1.2). Catalysed by alcohol dehydrogenase (NADP+): BsLM_2654.
  Ethanol <=> Acetaldehyde. Ethanol + NAD+ <=> Acetaldehyde + NADH + H+ (R00754, EC 1.1.1.1). Catalysed by S-(hydroxymethyl)glutathione dehydrogenase / alcohol dehydrogenase: BsLM_2649.
  5-Phosphoribosylamine <=> 5-Phospho-alpha-D-ribose 1-diphosphate. 5-Phosphoribosylamine + Diphosphate + L-Glutamate <=> L-Glutamine + 5-Phospho-alpha-D-ribose 1-diphosphate + H2O (R01072, EC 2.4.2.14). Catalysed by amidophosphoribosyltransferase: BsLM_0680.
  L-Leucine <=> 4-Methyl-2-oxopentanoate. L-Leucine + H2O + NAD+ <=> 4-Methyl-2-oxopentanoate + Ammonia + NADH + H+ (R01088, EC 1.4.1.9). Catalysed by leucine dehydrogenase: BsLM_2362.
  L-Leucine <=> 4-Methyl-2-oxopentanoate. L-Leucine + 2-Oxoglutarate <=> 4-Methyl-2-oxopentanoate + L-Glutamate (R01090, EC 2.6.1.42). Catalysed by branched-chain amino acid aminotransferase: BsLM_0244, BsLM_3894.
  Butanoyl-CoA <=> Crotonoyl-CoA. Butanoyl-CoA + FAD <=> FADH2 + Crotonoyl-CoA (R01175, EC 1.3.8.1). Catalysed by butyryl-CoA dehydrogenase: BsLM_3745.
  alpha-D-Glucose <=> beta-D-Glucose (R01602, EC 5.1.3.3). Catalysed by aldose 1-epimerase: BsLM_1947.
  beta-D-Glucose <=> beta-D-Glucose 6-phosphate. ATP + beta-D-Glucose <=> ADP + beta-D-Glucose 6-phosphate (R01600, EC 2.7.1.2). Catalysed by glucokinase: BsLM_2443.
  Apo-[acyl-carrier protein] <=> Acyl-carrier protein. CoA + Apo-[acyl-carrier protein] <=> Adenosine 3',5'-bisphosphate + Acyl-carrier protein (R01625, EC 2.7.8.7). Catalysed by holo-[acyl-carrier protein] synthase: BsLM_0488.
  alpha-D-Glucose <=> alpha-D-Glucose 6-phosphate. ATP + alpha-D-Glucose <=> ADP + alpha-D-Glucose 6-phosphate (R01786, EC 2.7.1.2). Catalysed by glucokinase: BsLM_2443.
  N-Acetylornithine <=> N-Acetyl-L-glutamate 5-semialdehyde. N-Acetylornithine + 2-Oxoglutarate <=> N-Acetyl-L-glutamate 5-semialdehyde + L-Glutamate (R02283, EC 2.6.1.11). Catalysed by acetylornithine/N-succinyldiaminopimelate aminotransferase: BsLM_1172.
  N6-Acetyl-LL-2,6-diaminoheptanedioate <=> LL-2,6-Diaminoheptanedioate. N6-Acetyl-LL-2,6-diaminoheptanedioate + H2O <=> Acetate + LL-2,6-Diaminoheptanedioate (R02733, EC 3.5.1.47). Catalysed by N-acetyldiaminopimelate deacetylase: BsLM_1508.
  (R,R)-Butane-2,3-diol <=> (R)-Acetoin. (R,R)-Butane-2,3-diol + NAD+ <=> (R)-Acetoin + NADH + H+ (R02946, EC 1.1.1.4). Catalysed by (R,R)-butanediol dehydrogenase / meso-butanediol dehydrogenase / diacetyl reductase: BsLM_0651.
  (S)-3-Hydroxybutanoyl-CoA <=> Crotonoyl-CoA. (S)-3-Hydroxybutanoyl-CoA <=> Crotonoyl-CoA + H2O (R03026, EC 4.2.1.150). Catalysed by short-chain-enoyl-CoA hydratase: BsLM_1932.
  (S)-2-Methylbutanoyl-CoA <=> 2-Methylbut-2-enoyl-CoA. (S)-2-Methylbutanoyl-CoA + Acceptor <=> 2-Methylbut-2-enoyl-CoA + Reduced acceptor (R03172, EC 1.3.8.1). Catalysed by butyryl-CoA dehydrogenase: BsLM_3745.
  Links (S)-2-Methylbutanoyl-CoA and CoA. (S)-2-Methylbutanoyl-CoA + Enzyme N6-(dihydrolipoyl)lysine <=> CoA + [Dihydrolipoyllysine-residue (2-methylpropanoyl)transferase] S-(2-methylbutanoyl)dihydrolipoyllysine (R03174, EC 2.3.1.168). Catalysed by 2-oxoisovalerate dehydrogenase E2 component (dihydrolipoyl transacylase): BsLM_2357.
  5-Phosphoribosylamine <=> 5'-Phosphoribosylglycinamide. ATP + 5-Phosphoribosylamine + Glycine <=> ADP + Orthophosphate + 5'-Phosphoribosylglycinamide (R04144, EC 6.3.4.13). Catalysed by phosphoribosylamine---glycine ligase: BsLM_0684.
  5'-Phosphoribosylglycinamide <=> 5'-Phosphoribosyl-N-formylglycinamide. 10-Formyltetrahydrofolate + 5'-Phosphoribosylglycinamide <=> Tetrahydrofolate + 5'-Phosphoribosyl-N-formylglycinamide (R04325, EC 2.1.2.2). Catalysed by phosphoribosylglycinamide formyltransferase 1: BsLM_0682.
  5'-Phosphoribosyl-N-formylglycinamide <=> 2-(Formamido)-N1-(5'-phosphoribosyl)acetamidine. ATP + 5'-Phosphoribosyl-N-formylglycinamide + L-Glutamine + H2O <=> ADP + Orthophosphate + 2-(Formamido)-N1-(5'-phosphoribosyl)acetamidine + L-Glutamate (R04463, EC 6.3.5.3). Catalysed by phosphoribosylformylglycinamidine synthase subunit PurS: BsLM_0677; phosphoribosylformylglycinamidine synthase subunit PurQ / glutaminase: BsLM_0678; phosphoribosylformylglycinamidine synthase subunit PurL: BsLM_0679.
  2-(Formamido)-N1-(5'-phosphoribosyl)acetamidine <=> Aminoimidazole ribotide. ATP + 2-(Formamido)-N1-(5'-phosphoribosyl)acetamidine <=> ADP + Orthophosphate + Aminoimidazole ribotide (R04208, EC 6.3.3.1). Catalysed by phosphoribosylformylglycinamidine cyclo-ligase: BsLM_0681.
  Aminoimidazole ribotide <=> 5-Carboxyamino-1-(5-phospho-D-ribosyl)imidazole. ATP + Aminoimidazole ribotide + HCO3- <=> ADP + Orthophosphate + 5-Carboxyamino-1-(5-phospho-D-ribosyl)imidazole (R07404, EC 6.3.4.18). Catalysed by 5-(carboxyamino)imidazole ribonucleotide synthase: BsLM_0674.
  5-Carboxyamino-1-(5-phospho-D-ribosyl)imidazole <=> 1-(5-Phospho-D-ribosyl)-5-amino-4-imidazolecarboxylate (R07405, EC 5.4.99.18). Catalysed by 5-(carboxyamino)imidazole ribonucleotide mutase: BsLM_0673.
  1-(5-Phospho-D-ribosyl)-5-amino-4-imidazolecarboxylate <=> 1-(5'-Phosphoribosyl)-5-amino-4-(N-succinocarboxamide)-imidazole. ATP + 1-(5-Phospho-D-ribosyl)-5-amino-4-imidazolecarboxylate + L-Aspartate <=> ADP + Orthophosphate + 1-(5'-Phosphoribosyl)-5-amino-4-(N-succinocarboxamide)-imidazole (R04591, EC 6.3.2.6). Catalysed by phosphoribosylaminoimidazole-succinocarboxamide synthase: BsLM_0676.
  1-(5'-Phosphoribosyl)-5-amino-4-(N-succinocarboxamide)-imidazole <=> 1-(5'-Phosphoribosyl)-5-amino-4-imidazolecarboxamide. 1-(5'-Phosphoribosyl)-5-amino-4-(N-succinocarboxamide)-imidazole <=> Fumarate + 1-(5'-Phosphoribosyl)-5-amino-4-imidazolecarboxamide (R04559, EC 4.3.2.2). Catalysed by adenylosuccinate lyase: BsLM_0675.
  1-(5'-Phosphoribosyl)-5-amino-4-imidazolecarboxamide <=> 1-(5'-Phosphoribosyl)-5-formamido-4-imidazolecarboxamide. 10-Formyltetrahydrofolate + 1-(5'-Phosphoribosyl)-5-amino-4-imidazolecarboxamide <=> Tetrahydrofolate + 1-(5'-Phosphoribosyl)-5-formamido-4-imidazolecarboxamide (R04560, EC 2.1.2.3). Catalysed by phosphoribosylaminoimidazolecarboxamide formyltransferase / IMP cyclohydrolase: BsLM_0683.
  5'-Phosphoribosylglycinamide <=> 5'-Phosphoribosyl-N-formylglycinamide. Formate + ATP + 5'-Phosphoribosylglycinamide <=> ADP + Orthophosphate + 5'-Phosphoribosyl-N-formylglycinamide (R06974, EC 6.3.1.21). Catalysed by phosphoribosylglycinamide formyltransferase 2: BsLM_0228.
  N6-Acetyl-LL-2,6-diaminoheptanedioate <=> N-Acetyl-L-2-amino-6-oxopimelate. N6-Acetyl-LL-2,6-diaminoheptanedioate + 2-Oxoglutarate <=> N-Acetyl-L-2-amino-6-oxopimelate + L-Glutamate (R04467, EC 2.6.1.-). Catalysed by aminotransferase: BsLM_1489.
  2-Octaprenyl-6-methoxy-1,4-benzoquinone <=> 2-Octaprenyl-3-methyl-6-methoxy-1,4-benzoquinone. 2-Octaprenyl-6-methoxy-1,4-benzoquinone + S-Adenosyl-L-methionine <=> 2-Octaprenyl-3-methyl-6-methoxy-1,4-benzoquinone + S-Adenosyl-L-homocysteine (R04990). Catalysed by demethylmenaquinone methyltransferase / 2-methoxy-6-polyprenyl-1,4-benzoquinol methylase: BsLM_2219.
  meso-2,3-Butanediol <=> (S)-Acetoin. meso-2,3-Butanediol + NAD+ <=> (S)-Acetoin + NADH + H+ (R10504, EC 1.1.1.-). Catalysed by (R,R)-butanediol dehydrogenase / meso-butanediol dehydrogenase / diacetyl reductase: BsLM_0651.
  Links Sinigrin and Sinigrin-6-phosphate. Sinigrin + Protein N(pi)-phospho-L-histidine <=> Sinigrin-6-phosphate + Protein histidine (R13791, EC 2.7.1.-). Catalysed by beta-glucoside PTS system EIICBA component: BsLM_3969.
  UDP-glucose <=> D-Glucose 1-phosphate. UTP + D-Glucose 1-phosphate <=> Diphosphate + UDP-glucose (R00289, EC 2.7.7.9). Catalysed by UTP--glucose-1-phosphate uridylyltransferase: BsLM_1928, BsLM_3071, BsLM_3576.
  UDP-glucose <=> Amylose. UDP-glucose + Amylose <=> UDP + Amylose (R00292, EC 2.4.1.11). Catalysed by glycogen synthase: BsLM_2449.
  D-Fructose <=> D-Fructose 6-phosphate. ATP + D-Fructose <=> ADP + D-Fructose 6-phosphate (R00760, EC 2.7.1.4). Catalysed by fructokinase: BsLM_0612, BsLM_0643.
  Sucrose <=> D-Fructose. Sucrose + H2O <=> D-Fructose + D-Glucose (R00801, EC 3.2.1.20, 3.2.1.26). Catalysed by alpha-glucosidase: BsLM_3121; beta-fructofuranosidase: BsLM_3835.
  (S)-3-Methyl-2-oxopentanoic acid + Enzyme N6-(lipoyl)lysine <=> [Dihydrolipoyllysine-residue (2-methylpropanoyl)transferase] S-(2-methylbutanoyl)dihydrolipoyllysine + CO2 (R04225, EC 1.2.4.4). Catalysed by 2-oxoisovalerate dehydrogenase E1 component subunit alpha: BsLM_2359; 2-oxoisovalerate dehydrogenase E1 component subunit beta: BsLM_2358.
  Prephytoene diphosphate <=> all-trans-Phytoene + Diphosphate (R07270, EC 2.5.1.32). Catalysed by 15-cis-phytoene synthase: BsLM_1125.
  Enzyme N6-(dihydrolipoyl)lysine + NAD+ <=> Enzyme N6-(lipoyl)lysine + NADH + H+ (R07618, EC 1.8.1.4). Catalysed by dihydrolipoyl dehydrogenase: BsLM_0845, BsLM_1555, BsLM_2360.
  Sinigrin-6-phosphate + H2O <=> Allyl isothiocyanate + Sulfate + D-Glucose 6-phosphate (R13792, EC 3.2.1.86). Catalysed by 6-phospho-beta-glucosidase: BsLM_0357, BsLM_0610, BsLM_3968, BsLM_4056.

Other genes on the map
  BsLM_0801: nitric-oxide synthase [K00491; EC 1.14.14.47]
  BsLM_1686: glycerol-3-phosphate acyltransferase PlsX [K03621; EC 2.3.1.274]
  BsLM_3594: exported N-acetylglucosaminidase (major autolysin) (CWBP90) [K23989; EC 3.2.1.96]

Modules complete in this genome
  Valine/isoleucine biosynthesis, pyruvate => valine / 2-oxobutanoate => isoleucine (M00019)
  Cysteine biosynthesis, serine => cysteine (M00021)
  Shikimate pathway, phosphoenolpyruvate + erythrose-4P => chorismate (M00022)
  Riboflavin biosynthesis, plants and bacteria, GTP => riboflavin/FMN/FAD (M00125)
  C10-C20 isoprenoid biosynthesis, bacteria (M00364)
  Histidine biosynthesis, PRPP => histidine (M00026)
  Menaquinone biosynthesis, chorismate (+ polyprenyl-PP) => menaquinol (M00116)
  Pantothenate biosynthesis, valine/L-aspartate => pantothenate (M00119)
  Threonine biosynthesis, aspartate => homoserine => threonine (M00018)
  C5 isoprenoid biosynthesis, non-mevalonate pathway (M00096)
  Leucine biosynthesis, 2-oxoisovalerate => 2-oxoisocaproate (M00432)
  Siroheme biosynthesis, glutamyl-tRNA => siroheme (M00846)
  dTDP-L-Rha biosynthesis, Glc-1P => dTDP-L-Rha (M00793)
  Kanosamine biosynthesis, glucose-6P => kanosamine (M00877)
  Bacilysin biosynthesis, prephenate => bacilysin (M00787)

Related pathways
  Glycolysis / Gluconeogenesis; Citrate cycle (TCA cycle); Pentose phosphate pathway; Ascorbate and aldarate metabolism; Ubiquinone and other terpenoid-quinone biosynthesis; Arginine biosynthesis; Purine metabolism; Alanine, aspartate and glutamate metabolism; Glycine, serine and threonine metabolism; Monobactam biosynthesis; Cysteine and methionine metabolism; Valine, leucine and isoleucine degradation; Valine, leucine and isoleucine biosynthesis; Lysine biosynthesis; Penicillin and cephalosporin biosynthesis; Carbapenem biosynthesis; Histidine metabolism; Tryptophan metabolism; Phenylalanine, tyrosine and tryptophan biosynthesis; Novobiocin biosynthesis; Cyanoamino acid metabolism; Starch and sucrose metabolism; Streptomycin biosynthesis; Polyketide sugar unit biosynthesis; Acarbose and validamycin biosynthesis; Glycerophospholipid metabolism; alpha-Linolenic acid metabolism; Glyoxylate and dicarboxylate metabolism; Butanoate metabolism; Riboflavin metabolism; Pantothenate and CoA biosynthesis; Porphyrin metabolism; Terpenoid backbone biosynthesis; Carotenoid biosynthesis; Biosynthesis of various antibiotics; Biosynthesis of various plant secondary metabolites; Biosynthesis of siderophore group nonribosomal peptides
